One subsystem of 105841.48 (emmamglass/ProbioticsAndWomensHealth), a genome-scale metabolic model of Anaerostipes caccae: 23 reactions and 59 genes.
The model file names no subsystems; reactions are grouped by the subsystem or pathway that their identifiers have in BiGG, VMH, KEGG or MetaCyc, so a group may be only a fragment of its pathway.
Gene identifiers with a prefix, such as str:Sterm_3699, appear to be sequence matches in KEGG and can belong to other species.

- D-Chondrosamine + Protein N-pros-phosphohistidine <=> D-Galactosamine 6-phosphate + Protein histidine in the cytosol. Protein-N(Pai)-Phosphohistidine:D-Galactosamine N(Pai)-Phosphotransferase (EC 2.7.1.69), encoded by str:Sterm_3699.
- Dulcose + Protein N-pros-phosphohistidine <=> Galactitol 1-phosphate + Protein histidine in the cytosol. Protein-N(pai)-phosphohistidine:sugar N(pai)-phosphotransferase (EC 2.7.1.69), encoded by acac:EYQ97_12045 or acac:EYQ97_05330 or acac:EYQ97_15210 or acac:EYQ97_00135 or acac:EYQ97_15580 or acac:EYQ97_04025 or arf:AR1Y2_0256 or acac:EYQ97_03225 or acac:EYQ97_04020 or acac:EYQ97_11535 or acac:EYQ97_15570 or arf:AR1Y2_0255 or acac:EYQ97_17315 or arf:AR1Y2_0257 or acac:EYQ97_05325 or acac:EYQ97_17320 or acac:EYQ97_00130 or acac:EYQ97_11550 or acac:EYQ97_03220 or acac:EYQ97_11565 or acac:EYQ97_12050 or acac:EYQ97_13080 or acac:EYQ97_09075 or acac:EYQ97_11570 or acac:EYQ97_17310 or acac:EYQ97_05335 or acac:EYQ97_09065 or acac:EYQ97_13075 or acac:EYQ97_13070 or acac:EYQ97_15205 or acac:EYQ97_00140 or acac:EYQ97_15575 or acac:EYQ97_04030 or acac:EYQ97_09070 or arf:AR1Y2_0303 or acac:EYQ97_03215 or acac:EYQ97_12060 or acac:EYQ97_12070.
- N-Acetyl-beta-D-galactosamine + Protein N-pros-phosphohistidine <=> N-Acetyl-D-galactosamine 6-phosphate + Protein histidine in the cytosol. Protein-N(pai)-phosphohistidine:N-Acetyl-D-galactosamine N(pai)-phosphotransferase (EC 2.7.1.69), encoded by arf:AR1Y2_0555.
- D-Tagatose 6-phosphate + CTP <=> D-Tagatose 1,6-biphosphate + H+ + CDP in the cytosol. CTP:D-Tagatose 6-phosphate 1-phosphotransferase (EC 2.7.1.11), encoded by acac:EYQ97_14345 or arf:AR1Y2_2927.
- ITP + D-Tagatose 6-phosphate <=> IDP + H+ + D-Tagatose 1,6-biphosphate in the cytosol. ITP:D-Tagatose 6-phosphate 1-phosphotransferase (EC 2.7.1.11), encoded by acac:EYQ97_14345 or arf:AR1Y2_2927.
- UTP + D-Tagatose 6-phosphate <=> UDP + H+ + D-Tagatose 1,6-biphosphate in the cytosol. UTP:D-Tagatose 6-phosphate 1-phosphotransferase (EC 2.7.1.11), encoded by acac:EYQ97_14345 or arf:AR1Y2_2927.
- ATP + D-Tagatose 6-phosphate <=> ADP + H+ + D-Tagatose 1,6-biphosphate in the cytosol. ATP:D-tagatose-6-phosphate 1-phosphotransferase (EC 2.7.1.11, 2.7.1.144, 2.7.1.56), encoded by acac:EYQ97_14345 or arf:AR1Y2_2927 or acac:EYQ97_05350 or acac:EYQ97_11135 or acac:EYQ97_13040.
- D-Tagatose 1,6-biphosphate <=> Glycerone-phosphate + Glyceraldehyde3-phosphate in the cytosol. D-Tagatose 1,6-Bisphosphate D-Glyceraldehyde-3-Phosphate-Lyase (Glycerone-Phosphate-Forming) (EC 4.1.2.40), encoded by acac:EYQ97_05340 or elm:ELI_4501 or acac:EYQ97_14355 or acac:EYQ97_13035.
- Stachyose + H2O <=> Manninotriose + D-Fructose in the cytosol. Stachyose Fructohydrolase (EC 3.2.1.26), encoded by kpj:N559_3834 or cthd:CDO33_13035 or acac:EYQ97_12110.
- H2O + Sucrose <=> D-Fructose + ALPHA-D-GLUCOSE in the cytosol. Sucrose Alpha-Glucohydrolase (EC 3.2.1.10, 3.2.1.20, 3.2.1.26), encoded by kpj:N559_3834 or cthd:CDO33_13035 or acac:EYQ97_06445 or meku:HUW50_15760 or acac:EYQ97_12110.
- Melitose + H2O <=> Melibiose + D-Fructose in the cytosol. Raffinose Fructohydrolase (EC 3.2.1.26), encoded by kpj:N559_3834 or cthd:CDO33_13035 or acac:EYQ97_12110.
- H2O + Melibiose <=> alpha-D-Galactose + ALPHA-D-GLUCOSE in the cytosol. Melibiose Galactohydrolase (EC 3.2.1.22), encoded by acac:EYQ97_10470.
- H2O + Melitose <=> Sucrose + alpha-D-Galactose in the cytosol. R06070 (EC 3.2.1.-, 3.2.1.22), encoded by acac:EYQ97_10470.
- H2O + Stachyose <=> Melitose + alpha-D-Galactose in the cytosol. R03634 (EC 3.2.1.22), encoded by acac:EYQ97_10470.
- H2O + Manninotriose <=> Galactose + Melibiose in the cytosol. Manninotriose Galactohydrolase (EC 3.2.1.22), encoded by acac:EYQ97_10470.
- Galactose + ATP <=> D-Galactose 1-phosphate + ADP + H+ in the cytosol. ATP:D-galactose 1-phosphotransferase (EC 2.7.1.6), encoded by acac:EYQ97_12965.
- UDP-glucose + D-Galactose 1-phosphate <=> UDP-galactose + Glucose-1-phosphate in the cytosol. UDPglucose:alpha-D-galactose-1-phosphate uridylyltransferase (EC 2.7.7.12), encoded by acac:EYQ97_12955.
- UDP-galactose <=> UDP-D-galacto-1,4-furanose in the cytosol. UDP-D-galactopyranose furanomutase (EC 5.4.99.9), encoded by acac:EYQ97_06455.
- UDP-glucose <=> UDP-galactose in the cytosol. 4-epimerase (EC 5.1.3.2), encoded by acac:EYQ97_12950.
- Galactosylglycerol + H2O <=> Glycerol + Galactose in the cytosol. Galactosylglycerol Galactohydrolase (EC 3.2.1.22), encoded by acac:EYQ97_10470.
- Melibiitol + H2O <=> Galactose + Sorbitol in the cytosol. Melibiitol Galactohydrolase (EC 3.2.1.22), encoded by acac:EYQ97_10470.
- Epimelibiose + H2O <=> D-Mannose + Galactose in the cytosol. Epimelibiose Galactohydrolase (EC 3.2.1.22), encoded by acac:EYQ97_10470.
- Galactinol + H2O <=> Galactose + L-Inositol in the cytosol. 3-O-Alpha-D-Galactosyl-1D-Myo-Inositol Galactohydrolase (EC 3.2.1.22), encoded by acac:EYQ97_10470.

Subsystem: Galactose metabolism